A KEGG organism pathway
Organism: Yersinia pseudotuberculosis YPIII (serotype O:3) (Prokaryotes > Bacteria > Enterobacteria > Yersinia)
Genes are placed on KEGG's reference pathway by orthology. The organism may not use every step.

## Reactions
- Daidzin => Daidzein. Daidzin + H2O <=> Daidzein + beta-D-Glucose (R13051, EC 3.2.1.21). Catalysed by beta-glucosidase: YPK_3072, YPK_0593.
- Genistin => Genistein. Genistin + H2O <=> Genistein + beta-D-Glucose (R13052, EC 3.2.1.21). Catalysed by beta-glucosidase: YPK_3072, YPK_0593.
- Isoquercitrin => Quercetin. Isoquercitrin + H2O <=> Quercetin + beta-D-Glucose (R13065, EC 3.2.1.21). Catalysed by beta-glucosidase: YPK_3072, YPK_0593.
- Naringenin 7-O-beta-D-glucoside => Naringenin. Naringenin 7-O-beta-D-glucoside + H2O <=> Naringenin + beta-D-Glucose (R13081, EC 3.2.1.21). Catalysed by beta-glucosidase: YPK_3072, YPK_0593.

Name of this pathway: Degradation of flavonoids - Yersinia pseudotuberculosis YPIII (serotype O:3)
KEGG pathway ypy00946
Class: Metabolism > Biosynthesis of other secondary metabolites
